Generic genome-scale metabolic model of Homo sapiens (QuantitativeBiology/ai-hackathon-humangem): Keratan sulfate biosynthesis
Organism: Homo sapiens
59 reactions and 21 genes.

1. N-acetyllactosaminide alpha-2,3-sialyltransferase (CMP-N-acetylneuraminate), EC 2.4.3.6
   CMP-N-acetylneuraminate + l2fn2m2masn -> CMP + H+ + keratan sulfate I biosynthesis, precursor 1  (Golgi apparatus)
   Genes: ST3GAL4 or ST3GAL3
   MetaNetX MNXR104124

2. UDP-GlcNAc:betaGal beta-1,3-N-acetylglucosaminyltransferase, EC 2.4.1.-
   keratan sulfate I biosynthesis, precursor 1 + UDP-N-acetylglucosamine -> H+ + keratan sulfate I biosynthesis, precursor 2 + UDP  (Golgi apparatus)
   Genes: B3GNT7 or B3GNT2 or B4GAT1 or B3GNT4 or B3GNT8 or B3GNT3
   MetaNetX MNXR95518

3. beta-1,4-galactosyltransferase (keratan sulfate I biosynthesis, precursor 2), EC 2.4.1.-
   keratan sulfate I biosynthesis, precursor 2 + UDP-galactose -> H+ + keratan sulfate I biosynthesis, precursor 3 + UDP  (Golgi apparatus)
   Genes: B4GALT1 or B4GALT2 or B4GALT5 or B4GALT3
   MetaNetX MNXR99818

4. UDP-GlcNAc:betaGal beta-1,3-N-acetylglucosaminyltransferase, EC 2.4.1.-
   keratan sulfate I biosynthesis, precursor 3 + UDP-N-acetylglucosamine -> H+ + keratan sulfate I biosynthesis, precursor 4 + UDP  (Golgi apparatus)
   Genes: B3GNT7 or B3GNT2 or B4GAT1 or B3GNT4 or B3GNT8 or B3GNT3
   MetaNetX MNXR95519

5. carbohydrate sulfotransferase (keratan sulfate I biosynthesis, precursor 4), EC 2.8.2.-
   keratan sulfate I biosynthesis, precursor 4 + PAPS -> H+ + keratan sulfate I biosynthesis, precursor 5 + PAP  (Golgi apparatus)
   Genes: CHST4 or CHST2 or CHST6
   MetaNetX MNXR104203

6. beta-1,4-galactosyltransferase (keratan sulfate I biosynthesis, precursor 5), EC 2.4.1.-
   keratan sulfate I biosynthesis, precursor 5 + UDP-galactose -> H+ + keratan sulfate I biosynthesis, precursor 6 + UDP  (Golgi apparatus)
   Genes: B4GALT1 or B4GALT2 or B4GALT5 or B4GALT3
   MetaNetX MNXR99819

7. UDP-GlcNAc:betaGal beta-1,3-N-acetylglucosaminyltransferase, EC 2.4.1.-
   keratan sulfate I biosynthesis, precursor 6 + UDP-N-acetylglucosamine -> H+ + keratan sulfate I biosynthesis, precursor 7 + UDP  (Golgi apparatus)
   Genes: B3GNT7 or B3GNT2 or B4GAT1 or B3GNT4 or B3GNT8 or B3GNT3
   MetaNetX MNXR95520

8. carbohydrate sulfotransferase (keratan sulfate I biosynthesis, precursor 7), EC 2.8.2.-
   keratan sulfate I biosynthesis, precursor 7 + PAPS -> H+ + keratan sulfate I biosynthesis, precursor 8 + PAP  (Golgi apparatus)
   Genes: CHST4 or CHST2 or CHST6
   MetaNetX MNXR104204

9. beta-1,4-galactosyltransferase (keratan sulfate I biosynthesis, precursor 8), EC 2.4.1.-
   keratan sulfate I biosynthesis, precursor 8 + UDP-galactose -> H+ + keratan sulfate I biosynthesis, precursor 9 + UDP  (Golgi apparatus)
   Genes: B4GALT1 or B4GALT2 or B4GALT5 or B4GALT3
   MetaNetX MNXR99820

10. UDP-GlcNAc:betaGal beta-1,3-N-acetylglucosaminyltransferase, EC 2.4.1.-
   keratan sulfate I biosynthesis, precursor 9 + UDP-N-acetylglucosamine -> H+ + keratan sulfate I biosynthesis, precursor 10 + UDP  (Golgi apparatus)
   Genes: B3GNT7 or B3GNT2 or B4GAT1 or B3GNT4 or B3GNT8 or B3GNT3
   MetaNetX MNXR95521

11. carbohydrate sulfotransferase (keratan sulfate I biosynthesis, precursor 10), EC 2.8.2.-
   keratan sulfate I biosynthesis, precursor 10 + PAPS -> H+ + keratan sulfate I biosynthesis, precursor 11 + PAP  (Golgi apparatus)
   Genes: CHST4 or CHST2 or CHST6
   MetaNetX MNXR104205

12. beta-1,4-galactosyltransferase (keratan sulfate I biosynthesis, precursor 11), EC 2.4.1.-
   keratan sulfate I biosynthesis, precursor 11 + UDP-galactose -> H+ + keratan sulfate I biosynthesis, precursor 12 + UDP  (Golgi apparatus)
   Genes: B4GALT1 or B4GALT2 or B4GALT5 or B4GALT3
   MetaNetX MNXR99821

13. UDP-GlcNAc:betaGal beta-1,3-N-acetylglucosaminyltransferase, EC 2.4.1.-
   keratan sulfate I biosynthesis, precursor 12 + UDP-N-acetylglucosamine -> H+ + keratan sulfate I biosynthesis, precursor 13 + UDP  (Golgi apparatus)
   Genes: B3GNT7 or B3GNT2 or B4GAT1 or B3GNT4 or B3GNT8 or B3GNT3
   MetaNetX MNXR95522

14. carbohydrate sulfotransferase (keratan sulfate I biosynthesis, precursor 13), EC 2.8.2.-
   keratan sulfate I biosynthesis, precursor 13 + PAPS -> H+ + keratan sulfate I biosynthesis, precursor 14 + PAP  (Golgi apparatus)
   Genes: CHST4 or CHST2 or CHST6
   MetaNetX MNXR104206

15. beta-1,4-galactosyltransferase (keratan sulfate I biosynthesis, precursor 14), EC 2.4.1.-
   keratan sulfate I biosynthesis, precursor 14 + UDP-galactose -> H+ + keratan sulfate I biosynthesis, precursor 15 + UDP  (Golgi apparatus)
   Genes: B4GALT1 or B4GALT2 or B4GALT5 or B4GALT3
   MetaNetX MNXR99802

16. UDP-GlcNAc:betaGal beta-1,3-N-acetylglucosaminyltransferase, EC 2.4.1.-
   keratan sulfate I biosynthesis, precursor 15 + UDP-N-acetylglucosamine -> H+ + keratan sulfate I biosynthesis, precursor 16 + UDP  (Golgi apparatus)
   Genes: B3GNT7 or B3GNT2 or B4GAT1 or B3GNT4 or B3GNT8 or B3GNT3
   MetaNetX MNXR95523

17. carbohydrate sulfotransferase (keratan sulfate I biosynthesis, precursor 16), EC 2.8.2.-
   keratan sulfate I biosynthesis, precursor 16 + PAPS -> H+ + keratan sulfate I biosynthesis, precursor 17 + PAP  (Golgi apparatus)
   Genes: CHST4 or CHST2 or CHST6
   MetaNetX MNXR104207

18. beta-1,4-galactosyltransferase (keratan sulfate I biosynthesis, precursor 17), EC 2.4.1.-
   keratan sulfate I biosynthesis, precursor 17 + UDP-galactose -> H+ + keratan sulfate I biosynthesis, precursor 18 + UDP  (Golgi apparatus)
   Genes: B4GALT1 or B4GALT2 or B4GALT5 or B4GALT3
   MetaNetX MNXR99803

19. UDP-GlcNAc:betaGal beta-1,3-N-acetylglucosaminyltransferase, EC 2.4.1.-
   keratan sulfate I biosynthesis, precursor 18 + UDP-N-acetylglucosamine -> H+ + keratan sulfate I biosynthesis, precursor 19 + UDP  (Golgi apparatus)
   Genes: B3GNT7 or B3GNT2 or B4GAT1 or B3GNT4 or B3GNT8 or B3GNT3
   MetaNetX MNXR95506

20. carbohydrate sulfotransferase (keratan sulfate I biosynthesis, precursor 19), EC 2.8.2.-
   keratan sulfate I biosynthesis, precursor 19 + PAPS -> H+ + keratan sulfate I biosynthesis, precursor 20 + PAP  (Golgi apparatus)
   Genes: CHST4 or CHST2 or CHST6
   MetaNetX MNXR104208

21. beta-1,4-galactosyltransferase (keratan sulfate I biosynthesis, precursor 20), EC 2.4.1.-
   keratan sulfate I biosynthesis, precursor 20 + UDP-galactose -> H+ + keratan sulfate I biosynthesis, precursor 21 + UDP  (Golgi apparatus)
   Genes: B4GALT1 or B4GALT2 or B4GALT5 or B4GALT3
   MetaNetX MNXR99804

22. UDP-GlcNAc:betaGal beta-1,3-N-acetylglucosaminyltransferase, EC 2.4.1.-
   keratan sulfate I biosynthesis, precursor 21 + UDP-N-acetylglucosamine -> H+ + keratan sulfate I biosynthesis, precursor 22 + UDP  (Golgi apparatus)
   Genes: B3GNT7 or B3GNT2 or B4GAT1 or B3GNT4 or B3GNT8 or B3GNT3
   MetaNetX MNXR95507

23. carbohydrate sulfotransferase (keratan sulfate I biosynthesis, precursor 22), EC 2.8.2.-
   keratan sulfate I biosynthesis, precursor 22 + PAPS -> H+ + keratan sulfate I biosynthesis, precursor 23 + PAP  (Golgi apparatus)
   Genes: CHST4 or CHST2 or CHST6
   MetaNetX MNXR104184

24. beta-1,4-galactosyltransferase (keratan sulfate I biosynthesis, precursor 23), EC 2.4.1.-
   keratan sulfate I biosynthesis, precursor 23 + UDP-galactose -> H+ + keratan sulfate I biosynthesis, precursor 24 + UDP  (Golgi apparatus)
   Genes: B4GALT1 or B4GALT2 or B4GALT5 or B4GALT3
   MetaNetX MNXR99805

25. UDP-GlcNAc:betaGal beta-1,3-N-acetylglucosaminyltransferase, EC 2.4.1.-
   keratan sulfate I biosynthesis, precursor 24 + UDP-N-acetylglucosamine -> H+ + keratan sulfate I biosynthesis, precursor 25 + UDP  (Golgi apparatus)
   Genes: B3GNT7 or B3GNT2 or B4GAT1 or B3GNT4 or B3GNT8 or B3GNT3
   MetaNetX MNXR95508

26. carbohydrate sulfotransferase (keratan sulfate I biosynthesis, precursor 25), EC 2.8.2.-
   keratan sulfate I biosynthesis, precursor 25 + PAPS -> H+ + keratan sulfate I biosynthesis, precursor 26 + PAP  (Golgi apparatus)
   Genes: CHST4 or CHST2 or CHST6
   MetaNetX MNXR104185

27. beta-1,4-galactosyltransferase (keratan sulfate I biosynthesis, precursor 26), EC 2.4.1.-
   keratan sulfate I biosynthesis, precursor 26 + UDP-galactose -> H+ + keratan sulfate I biosynthesis, precursor 27 + UDP  (Golgi apparatus)
   Genes: B4GALT1 or B4GALT2 or B4GALT5 or B4GALT3
   MetaNetX MNXR99806

28. UDP-GlcNAc:betaGal beta-1,3-N-acetylglucosaminyltransferase, EC 2.4.1.-
   keratan sulfate I biosynthesis, precursor 27 + UDP-N-acetylglucosamine -> H+ + keratan sulfate I biosynthesis, precursor 28 + UDP  (Golgi apparatus)
   Genes: B3GNT7 or B3GNT2 or B4GAT1 or B3GNT4 or B3GNT8 or B3GNT3
   MetaNetX MNXR95509

29. carbohydrate sulfotransferase (keratan sulfate I biosynthesis, precursor 28), EC 2.8.2.-
   keratan sulfate I biosynthesis, precursor 28 + PAPS -> H+ + keratan sulfate I biosynthesis, precursor 29 + PAP  (Golgi apparatus)
   Genes: CHST4 or CHST2 or CHST6
   MetaNetX MNXR104186

30. beta-1,4-galactosyltransferase (keratan sulfate I biosynthesis, precursor 29), EC 2.4.1.-
   keratan sulfate I biosynthesis, precursor 29 + UDP-galactose -> H+ + keratan sulfate I biosynthesis, precursor 30 + UDP  (Golgi apparatus)
   Genes: B4GALT1 or B4GALT2 or B4GALT5 or B4GALT3
   MetaNetX MNXR99807

31. UDP-GlcNAc:betaGal beta-1,3-N-acetylglucosaminyltransferase, EC 2.4.1.-
   keratan sulfate I biosynthesis, precursor 30 + UDP-N-acetylglucosamine -> H+ + keratan sulfate I biosynthesis, precursor 31 + UDP  (Golgi apparatus)
   Genes: B3GNT7 or B3GNT2 or B4GAT1 or B3GNT4 or B3GNT8 or B3GNT3
   MetaNetX MNXR95510

32. carbohydrate sulfotransferase (keratan sulfate I biosynthesis, precursor 31), EC 2.8.2.-
   keratan sulfate I biosynthesis, precursor 31 + PAPS -> H+ + keratan sulfate I biosynthesis, precursor 32 + PAP  (Golgi apparatus)
   Genes: CHST4 or CHST2 or CHST6
   MetaNetX MNXR104187

33. beta-1,4-galactosyltransferase (keratan sulfate I biosynthesis, precursor 32), EC 2.4.1.-
   keratan sulfate I biosynthesis, precursor 32 + UDP-galactose -> H+ + keratan sulfate I biosynthesis, precursor 33 + UDP  (Golgi apparatus)
   Genes: B4GALT1 or B4GALT2 or B4GALT5 or B4GALT3
   MetaNetX MNXR99808

34. UDP-GlcNAc:betaGal beta-1,3-N-acetylglucosaminyltransferase, EC 2.4.1.-
   keratan sulfate I biosynthesis, precursor 33 + UDP-N-acetylglucosamine -> H+ + keratan sulfate I biosynthesis, precursor 34 + UDP  (Golgi apparatus)
   Genes: B3GNT7 or B3GNT2 or B4GAT1 or B3GNT4 or B3GNT8 or B3GNT3
   MetaNetX MNXR95511

35. carbohydrate sulfotransferase (keratan sulfate I biosynthesis, precursor 34), EC 2.8.2.-
   keratan sulfate I biosynthesis, precursor 34 + PAPS -> H+ + keratan sulfate I biosynthesis, precursor 35 + PAP  (Golgi apparatus)
   Genes: CHST4 or CHST2 or CHST6
   MetaNetX MNXR104188

36. beta-1,4-galactosyltransferase (keratan sulfate I biosynthesis, precursor 35), EC 2.4.1.-
   keratan sulfate I biosynthesis, precursor 35 + UDP-galactose -> H+ + keratan sulfate I biosynthesis, precursor 36 + UDP  (Golgi apparatus)
   Genes: B4GALT1 or B4GALT2 or B4GALT5 or B4GALT3
   MetaNetX MNXR99809

37. chondroitin 6-sulfotransferase (keratan sulfate I biosynthesis, precursor 36), EC 2.8.2.17, 2.8.2.21
   keratan sulfate I biosynthesis, precursor 36 + PAPS -> H+ + keratan sulfate I + PAP  (Golgi apparatus)
   Genes: CHST3 or CHST7 or CHST1
   MetaNetX MNXR104189

38. beta-galactoside alpha-2,3-sialyltransferase (CMP-N-acetylneuraminate), EC 2.4.3.4
   CMP-N-acetylneuraminate + core 2 -> CMP + H+ + keratan sulfate II biosynthesis, precursor 1  (Golgi apparatus)
   Genes: ST3GAL1 or ST3GAL4 or ST3GAL2
   MetaNetX MNXR104123

39. beta-1,4-galactosyltransferase (keratan sulfate II biosynthesis, precursor 1), EC 2.4.1.-
   keratan sulfate II biosynthesis, precursor 1 + UDP-galactose -> H+ + keratan sulfate II biosynthesis, precursor 2 + UDP  (Golgi apparatus)
   Genes: B4GALT1 or B4GALT2 or B4GALT5 or B4GALT3
   MetaNetX MNXR99814

40. UDP-GlcNAc:betaGal beta-1,3-N-acetylglucosaminyltransferase, EC 2.4.1.-
   keratan sulfate II biosynthesis, precursor 2 + UDP-N-acetylglucosamine -> H+ + keratan sulfate II biosynthesis, precursor 3 + UDP  (Golgi apparatus)
   Genes: B3GNT7 or B3GNT2 or B4GAT1 or B3GNT4 or B3GNT8 or B3GNT3
   MetaNetX MNXR95515

41. beta-1,4-galactosyltransferase (keratan sulfate II biosynthesis, precursor 3), EC 2.4.1.-
   keratan sulfate II biosynthesis, precursor 3 + UDP-galactose -> H+ + keratan sulfate II biosynthesis, precursor 4 + UDP  (Golgi apparatus)
   Genes: B4GALT1 or B4GALT2 or B4GALT5 or B4GALT3
   MetaNetX MNXR99815

42. UDP-GlcNAc:betaGal beta-1,3-N-acetylglucosaminyltransferase, EC 2.4.1.-
   keratan sulfate II biosynthesis, precursor 4 + UDP-N-acetylglucosamine -> H+ + keratan sulfate II biosynthesis, precursor 5 + UDP  (Golgi apparatus)
   Genes: B3GNT7 or B3GNT2 or B4GAT1 or B3GNT4 or B3GNT8 or B3GNT3
   MetaNetX MNXR95516

43. carbohydrate sulfotransferase (keratan sulfate II biosynthesis, precursor 5), EC 2.8.2.-
   keratan sulfate II biosynthesis, precursor 5 + PAPS -> H+ + keratan sulfate II biosynthesis, precursor 6 + PAP  (Golgi apparatus)
   Genes: CHST4 or CHST2 or CHST6
   MetaNetX MNXR104194

44. beta-1,4-galactosyltransferase (keratan sulfate II biosynthesis, precursor 6), EC 2.4.1.-
   keratan sulfate II biosynthesis, precursor 6 + UDP-galactose -> H+ + keratan sulfate II biosynthesis, precursor 7 + UDP  (Golgi apparatus)
   Genes: B4GALT1 or B4GALT2 or B4GALT5 or B4GALT3
   MetaNetX MNXR99816

45. UDP-GlcNAc:betaGal beta-1,3-N-acetylglucosaminyltransferase, EC 2.4.1.-
   keratan sulfate II biosynthesis, precursor 7 + UDP-N-acetylglucosamine -> H+ + keratan sulfate II biosynthesis, precursor 8 + UDP  (Golgi apparatus)
   Genes: B3GNT7 or B3GNT2 or B4GAT1 or B3GNT4 or B3GNT8 or B3GNT3
   MetaNetX MNXR95517

46. carbohydrate sulfotransferase (keratan sulfate II biosynthesis, precursor 8), EC 2.8.2.-
   keratan sulfate II biosynthesis, precursor 8 + PAPS -> H+ + keratan sulfate II biosynthesis, precursor 9 + PAP  (Golgi apparatus)
   Genes: CHST5 or CHST4 or CHST2 or CHST6
   MetaNetX MNXR104201

47. beta-1,4-galactosyltransferase (keratan sulfate II biosynthesis, precursor 9), EC 2.4.1.-
   keratan sulfate II biosynthesis, precursor 9 + UDP-galactose -> H+ + keratan sulfate II biosynthesis, precursor 10 + UDP  (Golgi apparatus)
   Genes: B4GALT1 or B4GALT2 or B4GALT5 or B4GALT3
   MetaNetX MNXR99817

48. chondroitin 6-sulfotransferase (keratan sulfate II biosynthesis, precursor 10), EC 2.8.2.17, 2.8.2.21
   keratan sulfate II biosynthesis, precursor 10 + PAPS -> H+ + keratan sulfate II (core 2-linked) + PAP  (Golgi apparatus)
   Genes: CHST3 or CHST7 or CHST1
   MetaNetX MNXR104202

49. beta-1,4-galactosyltransferase (core 4), EC 2.4.1.-
   core 4 + 2 UDP-galactose -> 2 H+ + keratan sulfate II (core 4-linked), biosynthesis, precursor 1 + 2 UDP  (Golgi apparatus)
   Genes: B4GALT1 or B4GALT2 or B4GALT5 or B4GALT3
   MetaNetX MNXR99810

50. beta-galactoside alpha-2,3-sialyltransferase (CMP-N-acetylneuraminate), EC 2.4.3.4
   CMP-N-acetylneuraminate + keratan sulfate II (core 4-linked), biosynthesis, precursor 1 -> CMP + H+ + keratan sulfate II (core 4-linked), biosynthesis, precursor 2  (Golgi apparatus)
   Genes: ST3GAL1 or ST3GAL4 or ST3GAL2
   MetaNetX MNXR104125

51. UDP-GlcNAc:betaGal beta-1,3-N-acetylglucosaminyltransferase, EC 2.4.1.-
   keratan sulfate II (core 4-linked), biosynthesis, precursor 2 + UDP-N-acetylglucosamine -> H+ + keratan sulfate II (core 4-linked), biosynthesis, precursor 3 + UDP  (Golgi apparatus)
   Genes: B3GNT7 or B3GNT2 or B4GAT1 or B3GNT4 or B3GNT8 or B3GNT3
   MetaNetX MNXR95512

52. beta-1,4-galactosyltransferase, EC 2.4.1.-
   keratan sulfate II (core 4-linked), biosynthesis, precursor 3 + UDP-galactose -> H+ + keratan sulfate II (core 4-linked), biosynthesis, precursor 4 + UDP  (Golgi apparatus)
   Genes: B4GALT1 or B4GALT2 or B4GALT5 or B4GALT3
   MetaNetX MNXR99811

53. UDP-GlcNAc:betaGal beta-1,3-N-acetylglucosaminyltransferase, EC 2.4.1.-
   keratan sulfate II (core 4-linked), biosynthesis, precursor 4 + UDP-N-acetylglucosamine -> H+ + keratan sulfate II (core 4-linked), biosynthesis, precursor 5 + UDP  (Golgi apparatus)
   Genes: B3GNT7 or B3GNT2 or B4GAT1 or B3GNT4 or B3GNT8 or B3GNT3
   MetaNetX MNXR95513

54. carbohydrate sulfotransferase, EC 2.8.2.-
   keratan sulfate II (core 4-linked), biosynthesis, precursor 5 + PAPS -> H+ + keratan sulfate II (core 4-linked), biosynthesis, precursor 6 + PAP  (Golgi apparatus)
   Genes: CHST4 or CHST2 or CHST6
   MetaNetX MNXR104190

55. beta-1,4-galactosyltransferase, EC 2.4.1.-
   keratan sulfate II (core 4-linked), biosynthesis, precursor 6 + UDP-galactose -> H+ + keratan sulfate II (core 4-linked), biosynthesis, precursor 7 + UDP  (Golgi apparatus)
   Genes: B4GALT1 or B4GALT2 or B4GALT5 or B4GALT3
   MetaNetX MNXR99812

56. UDP-GlcNAc:betaGal beta-1,3-N-acetylglucosaminyltransferase, EC 2.4.1.-
   keratan sulfate II (core 4-linked), biosynthesis, precursor 7 + UDP-N-acetylglucosamine -> H+ + keratan sulfate II (core 4-linked), biosynthesis, precursor 8 + UDP  (Golgi apparatus)
   Genes: B3GNT7 or B3GNT2 or B4GAT1 or B3GNT4 or B3GNT8 or B3GNT3
   MetaNetX MNXR95514

57. carbohydrate sulfotransferase, EC 2.8.2.-
   keratan sulfate II (core 4-linked), biosynthesis, precursor 8 + PAPS -> H+ + keratan sulfate II (core 4-linked), biosynthesis, precursor 9 + PAP  (Golgi apparatus)
   Genes: CHST4 or CHST2 or CHST6
   MetaNetX MNXR104191

58. beta-1,4-galactosyltransferase, EC 2.4.1.-
   keratan sulfate II (core 4-linked), biosynthesis, precursor 9 + UDP-galactose -> H+ + keratan sulfate II (core 4-linked), biosynthesis, precursor 10 + UDP  (Golgi apparatus)
   Genes: B4GALT1 or B4GALT2 or B4GALT5 or B4GALT3
   MetaNetX MNXR99813

59. carbohydrate sulfotransferase, EC 2.8.2.17, 2.8.2.21
   keratan sulfate II (core 4-linked), biosynthesis, precursor 10 + PAPS -> H+ + keratan sulfate II (core 4-linked) + PAP  (Golgi apparatus)
   Genes: CHST3 or CHST7 or CHST1
   MetaNetX MNXR104192

Genes: ST3GAL4, ST3GAL3, B3GNT7, B3GNT2, B4GAT1, B3GNT4, B3GNT8, B3GNT3, B4GALT1, B4GALT2, B4GALT5, B4GALT3, CHST4, CHST2, CHST6, CHST3, CHST7, CHST1, ST3GAL1, ST3GAL2, CHST5